Styrene degradation - Brucella canis RM6/66
KEGG pathway bcar00643
Organism: Brucella canis RM6/66 (Prokaryotes > Bacteria > Alphaproteobacteria > Brucella)
The steps and any description are KEGG's general ones. This genome's genes are matched to them by orthology.
Class: Metabolism > Xenobiotics biodegradation and metabolism

Reactions:
* Lactoyl-CoA => (S)-Lactate. Lactoyl-CoA + Acetate <=> (S)-Lactate + Acetyl-CoA (R05508, EC 2.8.3.1). Catalysed by propionate CoA-transferase: DK60_2023.
* Acrylamide => Acrylic acid. Acrylic acid + Ammonia <=> Acrylamide + H2O (R05551, EC 3.5.1.4). Catalysed by amidase: DK60_2783, DK60_2984.
* 3-Vinylcatechol => 2-Hydroxy-6-oxoocta-2,4,7-trienoate. 3-Vinylcatechol + Oxygen <=> 2-Hydroxy-6-oxoocta-2,4,7-trienoate (R05404, EC 1.13.11.2). Catalysed by catechol 2,3-dioxygenase: DK60_907.
* 2-Phenylacetamide => Phenylacetic acid. 2-Phenylacetamide + H2O <=> Phenylacetic acid + Ammonia (R02540, EC 3.5.1.4). Catalysed by amidase: DK60_2783, DK60_2984.
